Pathway: Polyketide sugar unit biosynthesis - Streptomyces noursei NK660
KEGG pathway salu00523
Organism: Streptomyces noursei NK660 (Prokaryotes > Bacteria > Actinomycetota > Streptomyces)
The steps and any description are KEGG's general ones. This genome's genes are matched to them by orthology.
Class: Metabolism > Metabolism of terpenoids and polyketides

dTDP-L-Rha biosynthesis, Glc-1P => dTDP-L-Rha (module M00793, complete in this genome):
Step 1: D-Glucose 1-phosphate => dTDP-glucose. dTTP + D-Glucose 1-phosphate <=> Diphosphate + dTDP-glucose (R02328, EC 2.7.7.24). Catalysed by glucose-1-phosphate thymidylyltransferase: DC74_6614.
Step 2: dTDP-glucose => dTDP-4-oxo-6-deoxy-D-glucose. dTDP-glucose <=> dTDP-4-oxo-6-deoxy-D-glucose + H2O (R06513, EC 4.2.1.46). Catalysed by dTDP-glucose 4,6-dehydratase: DC74_6601.
Step 3: dTDP-4-oxo-6-deoxy-D-glucose <=> dTDP-4-dehydro-beta-L-rhamnose (R06514, EC 5.1.3.13). Catalysed by dTDP-4-dehydrorhamnose 3,5-epimerase: DC74_1139.
Step 4: dTDP-4-dehydro-beta-L-rhamnose => dTDP-L-rhamnose. dTDP-L-rhamnose + NADP+ <=> dTDP-4-dehydro-beta-L-rhamnose + NADPH + H+ (R02777, EC 1.1.1.133). Catalysed by dTDP-4-dehydrorhamnose reductase: DC74_2032.

dTDP-L-mycarose biosynthesis (module M00798, partly present):
Step 1: dTDP-4-oxo-6-deoxy-D-glucose => dTDP-3,4-dioxo-2,6-dideoxy-D-glucose. dTDP-4-oxo-6-deoxy-D-glucose <=> dTDP-3,4-dioxo-2,6-dideoxy-D-glucose + H2O (R05518, EC 4.2.1.159). Catalysed by dTDP-4-dehydro-6-deoxy-alpha-D-glucopyranose 2,3-dehydratase: DC74_6604.
Step 2: dTDP-3,4-dioxo-2,6-dideoxy-D-glucose => dTDP-4-oxo-2,6-dideoxy-D-allose. Reaction R11051. No gene is listed for this step.
Step 3: dTDP-4-oxo-2,6-dideoxy-D-allose => dTDP-3-methyl-4-oxo-2,6-dideoxy-D-glucose. S-Adenosyl-L-methionine + dTDP-4-oxo-2,6-dideoxy-D-allose <=> S-Adenosyl-L-homocysteine + dTDP-3-methyl-4-oxo-2,6-dideoxy-D-glucose (R08933, EC 2.1.1.-). Catalysed by NDP-4-keto-2,6-dideoxyhexose 3-C-methyltransferase: DC74_6617.
Step 4: dTDP-3-methyl-4-oxo-2,6-dideoxy-D-glucose <=> dTDP-3-methyl-4-oxo-2,6-dideoxy-L-allose (R08934, EC 5.1.3.-). Catalysed by 5-epimerase: DC74_6613.
Step 5: dTDP-3-methyl-4-oxo-2,6-dideoxy-L-allose => dTDP-L-mycarose. Reaction R06436. No gene is listed for this step.

dTDP-L-oleandrose biosynthesis (module M00799, partly present):
Step 1: dTDP-4-oxo-6-deoxy-D-glucose => dTDP-3,4-dioxo-2,6-dideoxy-D-glucose. Reaction R05518 (DC74_6604), as in step 1 of module M00798.
Step 2: dTDP-3,4-dioxo-2,6-dideoxy-D-glucose => dTDP-4-oxo-2,6-dideoxy-D-allose. Reaction R11051. No gene is listed for this step.
Step 3: dTDP-4-oxo-2,6-dideoxy-D-allose <=> dTDP-4-oxo-2,6-dideoxy-L-mannose (R06433, EC 5.1.3.-). Catalysed by 5-epimerase: DC74_6613.
Step 4: dTDP-4-oxo-2,6-dideoxy-L-mannose => dTDP-3-O-methyl-4-oxo-2,6-dideoxy-L-mannose. S-Adenosyl-L-methionine + dTDP-4-oxo-2,6-dideoxy-L-mannose <=> S-Adenosyl-L-homocysteine + dTDP-3-O-methyl-4-oxo-2,6-dideoxy-L-mannose (R11041, EC 2.1.1.-). Catalysed by 3-O-methyltransferase: DC74_6616.
Step 5: dTDP-3-O-methyl-4-oxo-2,6-dideoxy-L-mannose => dTDP-L-oleandrose. Reaction R11042. No gene is listed for this step.

dTDP-D-forosamine biosynthesis (module M00802, partly present):
Step 1: dTDP-4-oxo-6-deoxy-D-glucose => dTDP-3,4-dioxo-2,6-dideoxy-D-glucose. Reaction R05518 (DC74_6604), as in step 1 of module M00798.
Step 2: dTDP-3,4-dioxo-2,6-dideoxy-D-glucose => dTDP-4-oxo-2,6-dideoxy-D-glucose. dTDP-3,4-dioxo-2,6-dideoxy-D-glucose + NADPH + H+ <=> dTDP-4-oxo-2,6-dideoxy-D-glucose + NADP+ (R05526, EC 1.1.1.384). Catalysed by dTDP-3,4-didehydro-2,6-dideoxy-alpha-D-glucose 3-reductase: DC74_6605.
Step 3: dTDP-4-oxo-2,6-dideoxy-D-glucose => dTDP-4-oxo-2,3,6-trideoxy-D-glucose. dTDP-4-oxo-2,6-dideoxy-D-glucose + Reduced ferredoxin + H+ <=> dTDP-4-oxo-2,3,6-trideoxy-D-glucose + H2O + Oxidized ferredoxin (R08930, EC 4.2.1.164). Catalysed by dTDP-4-dehydro-2,6-dideoxy-D-glucose 3-dehydratase: DC74_6602.
Step 4: dTDP-4-oxo-2,3,6-trideoxy-D-glucose => dTDP-4-amino-2,3,4,6-tetradeoxy-D-glucose. Reaction R08931. No gene is listed for this step.
Step 5: dTDP-4-amino-2,3,4,6-tetradeoxy-D-glucose => dTDP-D-forosamine. Reaction R08932. No gene is listed for this step.

Further reactions:
  dTDP-3-N,N-dimethylamino-2,3,6-trideoxy-4-keto-D-glucose <=> dTDP-3-N,N-dimethylamino-4-oxo-2,3,6-trideoxy-L-allose (R11046, EC 5.1.3.-). Catalysed by 5-epimerase: DC74_6613.
  dTDP-6-deoxy-beta-L-talose <=> dTDP-L-rhamnose (R10279, EC 5.1.3.25). Catalysed by dTDP-L-rhamnose 4-epimerase: DC74_7972.

Modules complete in this genome:
  dTDP-L-Rha biosynthesis, Glc-1P => dTDP-L-Rha (M00793)
